1A01 (sirno/niche_expansion_data): Reactions with no subsystem
Organism: an organism or community that the file does not name
14 reactions and 17 genes.

1. Alcohol dehydrogenase (propanol) (ALCD3), EC 1.1.1.202
   NAD+ + 1-Propanol <-> H+ + NADH + Propanal  (cytosol)
   Genes: SEED_fig_666_1450_peg_3894

2. Flavodoxin reductase (NADPH) (FLDR), EC 1.19.1.1, 1.19.1.
   H+ + NADPH + Flavodoxin (oxidized) - obsolete -> NADP+ + Flavodoxin (reduced) - obsolete  (cytosol)
   Genes: SEED_fig_666_1450_peg_1469 or SEED_fig_666_1450_peg_2380 or (SEED_fig_666_1450_peg_1469 and SEED_fig_666_1450_peg_691) or (SEED_fig_666_1450_peg_166 and SEED_fig_666_1450_peg_2700) or (SEED_fig_666_1450_peg_2010 and SEED_fig_666_1450_peg_2700) or (SEED_fig_666_1450_peg_2380 and SEED_fig_666_1450_peg_691)

3. Glutaredoxin reductase (GRXR), EC 1.8.4.2
   Glutaredoxin (oxidized) + 2 Reduced glutathione -> Glutaredoxin (reduced) + Oxidized glutathione  (cytosol)
   Genes: SEED_fig_666_1450_peg_2487 or SEED_fig_666_1450_peg_272 or SEED_fig_666_1450_peg_3354 or SEED_fig_666_1450_peg_4679 or SEED_fig_666_1450_peg_93

4. Acetohydroxy acid isomeroreductase (KARA1i), EC 1.1.1.86
   (S)-2-Acetolactate + H+ + NADPH -> (R)-2,3-Dihydroxy-3-methylbutanoate + NADP+  (cytosol)
   Genes: SEED_fig_666_1450_peg_959

5. 3-ketoacyl-CoA thiolase (KAT2), EC 2.3.1.9
   3-Oxohexanoyl-CoA + CoA -> Acetyl-CoA + Butanoyl-CoA  (cytosol)
   Genes: SEED_fig_666_1450_peg_1720 or SEED_fig_666_1450_peg_4222

6. 3-ketoacyl-CoA thiolase (KAT3), EC 2.3.1.9
   3-Oxooctanoyl-CoA + CoA -> Acetyl-CoA + Hexanoyl-CoA (n-C6:0CoA)  (cytosol)
   Genes: SEED_fig_666_1450_peg_1720 or SEED_fig_666_1450_peg_4222

7. 3-ketoacyl-CoA thiolase (KAT4), EC 2.3.1.9
   3-Oxodecanoyl-CoA + CoA -> Acetyl-CoA + Octanoyl-CoA (n-C8:0CoA)  (cytosol)
   Genes: SEED_fig_666_1450_peg_1720 or SEED_fig_666_1450_peg_4222

8. 3-ketoacyl-CoA thiolase (KAT5), EC 2.3.1.9
   3-Oxododecanoyl-CoA + CoA -> Acetyl-CoA + Decanoyl-CoA (n-C10:0CoA)  (cytosol)
   Genes: SEED_fig_666_1450_peg_1720 or SEED_fig_666_1450_peg_4222

9. 3-ketoacyl-CoA thiolase (KAT6), EC 2.3.1.9
   3-Oxotetradecanoyl-CoA + CoA -> Acetyl-CoA + Dodecanoyl-CoA (n-C12:0CoA)  (cytosol)
   Genes: SEED_fig_666_1450_peg_1720 or SEED_fig_666_1450_peg_4222

10. 3-ketoacyl-CoA thiolase (KAT7), EC 2.3.1.9
   3-Oxohexadecanoyl-CoA + CoA -> Acetyl-CoA + Tetradecanoyl-CoA (n-C14:0CoA)  (cytosol)
   Genes: SEED_fig_666_1450_peg_1720 or SEED_fig_666_1450_peg_4222

11. Nitrogenase (NIT1b_1)
   16 ATP + 16 H2O + 4 Ferredoxin (reduced form 4:2) + Nitrogen -> 16 ADP + 6 H+ + H2 + 2 Ammonium + 16 Phosphate + 4 Ferredoxin (oxidized form 4:2)  (cytosol)
   Genes: SEED_fig_666_1450_peg_4198

12. NADH oxidase (NOX), EC 1.6.3.3
   H+ + NADH + O2 -> Hydrogen peroxide + NAD+  (cytosol)
   Genes: SEED_fig_666_1450_peg_3863

13. Xylose isomerase (XYLI2i), EC 5.3.1.5
   D-Fructose -> D-Glucose  (cytosol)

14. Biomass reaction (Growth)
   0.000215957 10-Formyltetrahydrofolate + 0.497466 L-Alanine + 0.000215957 S-Adenosyl-L-methionine + 0.286451 L-Arginine + 0.233442 L-Asparagine + 0.233442 L-Aspartate + 52.4155 ATP + 0.00504062 Calcium + 0.00504062 Chloride + 0.000557809 CoA + 9.68419e-05 Co2+ + 0.129292 CTP + 0.000686609 Cu2+ + 0.0886878 L-Cysteine + 0.0253397 DATP + 0.0261638 DCTP + 0.0261638 DGTP + 0.0253397 DTTP + 0.000215957 FAD + 0.00650293 Fe2+ + 0.00756142 Fe3+ + 0.254849 L-Glutamine + 0.254849 L-Glutamate + 0.59329 Glycine + 0.208303 GTP + 47.0666 H2O + 0.0917461 L-Histidine + 0.281354 L-Isoleucine + 0.189029 Potassium + 0.436303 L-Leucine + 0.332324 L-Lysine + 0.148832 L-Methionine + 0.00840103 Magnesium + 0.000215957 5,10-Methylenetetrahydrofolate + 0.000669178 Mn2+ + 9.68419e-05 Menaquinol 8 + 0.00177318 NAD+ + 0.000432883 NADP+ + 0.179414 L-Phenylalanine + 0.214074 L-Proline + 0.000215957 Pyridoxal 5'-phosphate + 0.000215957 Riboflavin + 0.208977 L-Serine + 0.004201 Sulfate + 0.000215957 5,6,7,8-Tetrahydrofolate + 0.000215957 Thiamine diphosphate + 0.245675 L-Threonine + 0.0550478 L-Tryptophan + 0.133541 L-Tyrosine + 0.0968419 Undecaprenyl-diphospho-N-acetylmuramoyl-(N-acetylglucosamine)-L-ala-D-glu-meso-2,6-diaminopimeloyl-D-ala-D-ala + 0.139553 UTP + 0.409798 L-Valine + 0.000330231 Zinc -> 52.2462 ADP + 52.2462 H+ + 52.242 Phosphate + 0.749462 Diphosphate  (cytosol)

Genes: SEED_fig_666_1450_peg_3894, SEED_fig_666_1450_peg_1469, SEED_fig_666_1450_peg_2380, SEED_fig_666_1450_peg_691, SEED_fig_666_1450_peg_166, SEED_fig_666_1450_peg_2700, SEED_fig_666_1450_peg_2010, SEED_fig_666_1450_peg_2487, SEED_fig_666_1450_peg_272, SEED_fig_666_1450_peg_3354, SEED_fig_666_1450_peg_4679, SEED_fig_666_1450_peg_93, SEED_fig_666_1450_peg_959, SEED_fig_666_1450_peg_1720, SEED_fig_666_1450_peg_4222, SEED_fig_666_1450_peg_4198, SEED_fig_666_1450_peg_3863